Model Exported from COBRA Toolbox (emilpaulitz/PCM): MetaCyc:5-deoxystrigol biosynthesis
Organism: Arabidopsis thaliana
3 reactions and 3 genes.

- beta-Carotene ⇌ 9-cis-beta-Carotene in the chloroplast. beta-carotene 9-cis-all-trans isomerase (EC 5.2.1.14), encoded by D27 [AT1G03055]. Rhea 34455, 34456; KEGG R10282; MetaNetX MNXR113639.
- O2, oxygen + 9-cis-beta-Carotene ⇌ 9-cis-10'-Apo-beta-carotenal + beta-Ionone in the chloroplast. 9-cis-beta-carotene:O2 oxidoreductase (9',10'-cleaving) (EC 1.13.11.68), encoded by CCD7 [AT2G44990]. Rhea 34399, 34400; KEGG R10557; MetaNetX MNXR113887.
- 2 O2, oxygen + 9-cis-10'-Apo-beta-carotenal ⇌ Carlactone + (2E,4E,6E)-7-Hydroxy-4-methylhepta-2,4,6-trienal in the chloroplast. 9-cis-10'-apo-beta-carotenal:O2 oxidoreductase (14,15-cleaving, carlactone-forming) (EC 1.13.11.69), encoded by CCD8 [AT4G32810]. Rhea 34403, 34404; KEGG R10558; MetaNetX MNXR196378.